One subsystem of A_ory_gurobi (Anna-cell/mimeco), a genome-scale metabolic model of an organism or community that the file does not name: 8 reactions and 2 genes.
The model file names no subsystems; reactions are grouped by the subsystem or pathway that their identifiers have in BiGG, VMH, KEGG or MetaCyc, so a group may be only a fragment of its pathway.

- Trans-2-Methylbut-2-enoyl-CoA + H2O → (S)-3-Hydroxy-2-methylbutyryl-CoA in the cytosol. 2 Methylprop 2 enoyl CoA  2 Methylbut 2 enoyl CoA (EC 4.2.1.17), no gene assigned.
- (S)-3-Hydroxy-2-methylbutyryl-CoA + Nicotinamide adenine dinucleotide ⇌ 2-Methyl-3-acetoacetyl-CoA + H+ + Nicotinamide adenine dinucleotide - reduced in the cytosol. 3 hydroxyacyl CoA dehydrogenase  2 Methylacetoacetyl CoA (EC 1.1.1.178, 1.1.1.35), encoded by WP_089178472.1.
- 2-Methyl-3-acetoacetyl-CoA + Coenzyme A → Acetyl-CoA + Propanoyl-CoA in the cytosol. 2-Methylacetyl-CoA thiolase (EC 2.3.1.16, 2.3.1.9), no gene assigned.
- Flavin adenine dinucleotide oxidized + Isobutyryl-CoA ⇌ 2-Methylprop-2-enoyl-CoA + Flavin adenine dinucleotide reduced in the cytosol. R02661, no gene assigned.
- 3-Methylbut-2-enoyl-CoA + ATP + Bicarbonate → 3-Methylglutaconyl-CoA + ADP + Phosphate + H+ in the cytosol. MCTC_1, encoded by WP_089179181.1.
- 3-Methylglutaconyl-CoA + H2O ⇌ Hydroxymethylglutaryl CoA in the cytosol. Methylglutaconyl-CoA hydratase (EC 4.2.1.18), no gene assigned.
- 4-Methyl-2-oxopentanoate + Coenzyme A + Nicotinamide adenine dinucleotide ⇌ CO2 + Isovaleryl-CoA + Nicotinamide adenine dinucleotide - reduced in the cytosol. 2-oxoisovalerate dehydrogenase (acylating; 4-methyl-2-oxopentaoate) (EC 1.2.1.25), no gene assigned.
- (S)-3-Methyl-2-oxopentanoate + Coenzyme A + Nicotinamide adenine dinucleotide → 2-Methylbutanoyl-CoA + CO2 + Nicotinamide adenine dinucleotide - reduced in the cytosol. 2-oxoisovalerate dehydrogenase (acylating; 3-methyl-2-oxopentanoate) (EC 1.2.1.25), no gene assigned.

Genes: WP_089178472.1, WP_089179181.1

Subsystem: Valine, leucine and isoleucine degradation